One subsystem of AGORA2 Escherichia coli DEC2D, a genome-scale metabolic model of Escherichia coli DEC2D, version 2.01: 17 reactions and 37 genes.

1. S Propane 1 2 diol dehydratase, EC 4.2.1.28
   (S)-propane-1,2-diol -> H2O + Propanal  (cytosol)
   Genes: (BE94_RS12090 or WP_001256903.1) or (WP_001090586.1 or BE94_RS12080) or (BE94_RS12085 or WP_000405041.1)
   MetaNetX MNXR7633

2. 2-Hydroxybutyrate:NAD+ Oxidoreductase, EC 1.1.1.27
   2-Hydroxybutyrate + NAD+ <-> 2-Oxobutanoate + H+ + NADH  (cytosol)
   Genes: BE94_RS03940
   Rhea 36374; KEGG R01000; MetaNetX MNXR94796

3. 2-Oxobutanoate formate lyase, EC 2.3.1.54
   2-Oxobutanoate + CoA -> Formate + Propanoyl-CoA  (cytosol)
   Genes: (BE94_RS18395 or BE94_RS06200 or BE94_RS01890) or BE94_RS06200
   MetaNetX MNXR3938

4. 2-Methylcitrate Synthase, EC 2.3.3.5
   H2O + Oxaloacetate + Propanoyl-CoA -> 2-methylcitrate(3-) + CoA + H+  (cytosol)
   Genes: (BE94_RS20640 or WP_001285876.1) or BE94_RS12835
   Rhea 23783; KEGG R00931; MetaNetX MNXR101417

5. 2-methylcitrate dehydratase, EC 4.2.1.79
   2-methylcitrate(3-) -> (Z)-but-2-ene-1,2,3-tricarboxylate + H2O  (cytosol)
   Genes: WP_000126705.1 or BE94_RS20635
   MetaNetX MNXR33677

6. 2-methylisocitrate dehydratase, EC 4.2.1.99
   (Z)-but-2-ene-1,2,3-tricarboxylate + H2O -> (2S,3R)-3-hydroxybutane-1,2,3-tricarboxylate  (cytosol)

7. methylisocitrate lyase, EC 4.1.3.30
   (2S,3R)-3-hydroxybutane-1,2,3-tricarboxylate <-> Pyruvate + Succinate  (cytosol)
   Genes: WP_000052190.1 or BE94_RS20645
   MetaNetX MNXR3442

8. Malonyl CoA pyruvate carboxytransferase
   Malonyl-CoA + Pyruvate <-> Acetyl-CoA + Oxaloacetate  (cytosol)
   Genes: BE94_RS00245
   MetaNetX MNXR14578

9. S 2 Methyl 3 oxopropanoyl CoA pyruvate carboxyltransferase
   (S)-methylmalonyl-CoA(5-) + Pyruvate <-> Oxaloacetate + Propanoyl-CoA  (cytosol)
   Genes: BE94_RS00245
   MetaNetX MNXR84576

10. Propanoyl-CoA:acetyl-CoA C-acyltransferase
   choloyl-CoA(4-) + Propanoyl-CoA <-> 3alpha,7alpha,12alpha-trihydroxy-24-oxo-5beta-cholestan-26-oyl-CoA(4-) + CoA  (cytosol)
   Genes: BE94_RS20615 or WP_001298545.1

11. Phosphate acetyltransferase, EC 2.3.1.8
   phosphate + Propanoyl-CoA -> CoA + Propanoyl phosphate  (cytosol)
   Genes: WP_000582973.1 or WP_000086706.1 or BE94_RS10330
   MetaNetX MNXR4501

12. Propionate kinase, EC 2.7.2.1
   ADP + Propanoyl phosphate <-> ATP + Propionate  (cytosol)
   Genes: (BE94_RS06195 or WP_000095707.1 or BE94_RS10335) or (WP_001339980.1 or BE94_RS06195) or (BE94_RS06195 or WP_001339980.1)
   MetaNetX MNXR4375

13. Acetate Coenzyme A Ligase (ADP-Forming), EC 6.2.1.13
   ATP + CoA + Propionate -> ADP + phosphate + Propanoyl-CoA  (cytosol)
   Genes: (WP_000078221.1 or BE94_RS01395) and (WP_000010312.1 or BE94_RS20630)
   MetaNetX MNXR95221

14. Acetyl Coenzyme A Synthase (Propionate), EC 6.2.1.17
   ATP + CoA + Propionate -> AMP + Propanoyl-CoA + Diphosphate  (cytosol)
   Genes: BE94_RS20630 or WP_000010312.1
   MetaNetX MNXR95222

15. 3-Hydroxypropionate Dehydrogenase, EC 1.1.1.59
   3-hydroxypropionate + NAD+ <-> H+ + 3-oxopropanoate + NADH  (cytosol)
   Genes: BE94_RS14855
   MetaNetX MNXR161

16. 3-Oxopropanoate:NADP+ oxidoreductase (decarboxylating, CoA-acetylating)
   CoA + 3-oxopropanoate + NADP+ <-> H+ + Malonyl-CoA + NADPH  (cytosol)
   Genes: WP_001289165.1 or BE94_RS04815 or WP_000799949.1
   MetaNetX MNXR8994

17. Acetoacetyl Coenzyme A:Acetate Coa-Transferase, EC 6.2.1.16
   Acetoacetate + ATP + CoA -> Acetoacetyl-CoA + AMP + Diphosphate  (cytosol)
   Genes: unknown gene and (BE94_RS13745 or WP_001295492.1)
   Rhea 16120; KEGG R01357; MetaNetX MNXR95136

Subsystem: Propanoate metabolism